Threonine and Lysine Metabolism in an organism or community that the file does not name
Subsystem of Complete_Halomonas (EnuhBlaise/Halomonas-elongata-Genome-Scale-Model), a genome-scale metabolic model of an organism or community that the file does not name. It holds 13 reactions and 15 genes.
The model file names no subsystems; reactions are grouped by the subsystem or pathway that their identifiers have in BiGG, VMH, KEGG or MetaCyc, so a group may be only a fragment of its pathway.

1. Aspartate-semialdehyde dehydrogenase (ASAD), EC 1.2.1.11
   L-Aspartate 4-semialdehyde + Nicotinamide adenine dinucleotide phosphate + Phosphate ⇌ 4-Phospho-L-aspartate + H+ + Nicotinamide adenine dinucleotide phosphate - reduced  (cytosol)
   Genes: fig_6666666_879901_peg_87

2. Aspartate kinase (ASPK), EC 2.7.2.4
   L-Aspartate + ATP ⇌ 4-Phospho-L-aspartate + ADP  (cytosol)
   Genes: fig_6666666_879901_peg_2475

3. L-allo-threonine dehydrogenase (ATHRDHr), EC 1.1.1.381
   L-Allo-threonine + Nicotinamide adenine dinucleotide phosphate ⇌ L-2-Amino-3-oxobutanoate + H+ + Nicotinamide adenine dinucleotide phosphate - reduced  (cytosol)
   Genes: fig_6666666_879901_peg_3955

4. Dihydrodipicolinate synthase (DHDPS)
   L-Aspartate 4-semialdehyde + Pyruvate → 2,3-Dihydrodipicolinate + H+ + 2 H2O  (cytosol)
   Genes: fig_6666666_879901_peg_1205 or fig_6666666_879901_peg_2765

5. Dihydrodipicolinate reductase (NADPH) (DHDPRy), EC 1.3.1.26
   2,3-Dihydrodipicolinate + H+ + Nicotinamide adenine dinucleotide phosphate - reduced → Nicotinamide adenine dinucleotide phosphate + 2,3,4,5-Tetrahydrodipicolinate  (cytosol)
   Genes: fig_6666666_879901_peg_3143

6. Tetrahydrodipicolinate succinylase (THDPS), EC 2.3.1.117
   H2O + Succinyl-CoA + 2,3,4,5-Tetrahydrodipicolinate → Coenzyme A + N-Succinyl-2-L-amino-6-oxoheptanedioate  (cytosol)
   Genes: fig_6666666_879901_peg_1724

7. Succinyldiaminopimelate transaminase (SDPTA), EC 2.6.1.17
   2-Oxoglutarate + N-Succinyl-LL-2,6-diaminoheptanedioate ⇌ L-Glutamate + N-Succinyl-2-L-amino-6-oxoheptanedioate  (cytosol)
   Genes: fig_6666666_879901_peg_1385 or fig_6666666_879901_peg_1726

8. Homoserine kinase (HSK), EC 2.7.1.39
   ATP + L-Homoserine → ADP + H+ + O-Phospho-L-homoserine  (cytosol)
   Genes: fig_6666666_879901_peg_3335

9. Threonine synthase (THRS), EC 4.2.3.1
   H2O + O-Phospho-L-homoserine → Phosphate + L-Threonine  (cytosol)
   Genes: fig_6666666_879901_peg_2257

10. Succinyl-diaminopimelate desuccinylase (SDPDS), EC 3.5.1.18
   H2O + N-Succinyl-LL-2,6-diaminoheptanedioate → LL-2,6-Diaminoheptanedioate + Succinate  (cytosol)
   Genes: fig_6666666_879901_peg_1723 or fig_6666666_879901_peg_2092

11. Diaminopimelate epimerase (DAPE), EC 5.1.1.7
   LL-2,6-Diaminoheptanedioate ⇌ Meso-2,6-Diaminoheptanedioate  (cytosol)
   Genes: fig_6666666_879901_peg_3058

12. Diaminopimelate decarboxylase (DAPDC), EC 4.1.1.20
   Meso-2,6-Diaminoheptanedioate + H+ → CO2 + L-Lysine  (cytosol)
   Genes: fig_6666666_879901_peg_3059

13. Lysine decarboxylase (LYSDC), EC 4.1.1.18
   H+ + L-Lysine → 1,5-Diaminopentane + CO2  (cytosol)